HepG2 (SysBioChalmers/EnzymeConstrained_humanModels): Transport, lysosome to ER
Organism: an organism or community that the file does not name
13 reactions.

reaction | equation | compartment | EC | gene rule | PMID
HMR_0612 | CDP-diacylglycerol-LD-PI pool [lysosome] => CDP-diacylglycerol-LD-PI pool [endoplasmic reticulum] | several | - | - | -
HMR 3597 | cholesterol-ester pool [lysosome] => cholesterol-ester pool [endoplasmic reticulum] | several | - | - | -
HMR_4961 | N-acetylglucosamine [lysosome] <=> N-acetylglucosamine [endoplasmic reticulum] | several | - | - | -
HMR_5045 | cholesterol [lysosome] <=> cholesterol [endoplasmic reticulum] | several | - | - | -
HMR_5248 | TAG-LD pool [lysosome] => TAG-LD pool [endoplasmic reticulum] | several | - | - | -
HMR 5249 | SM pool [lysosome] => SM pool [endoplasmic reticulum] | several | - | - | -
HMR_5250 | PI pool [lysosome] => PI pool [endoplasmic reticulum] | several | - | - | -
HMR_5251 | PC-LD pool [lysosome] => PC-LD pool [endoplasmic reticulum] | several | - | - | -
HMR_5252 | PE-LD pool [lysosome] => PE-LD pool [endoplasmic reticulum] | several | - | - | -
HMR_5253 | PS-LD pool [lysosome] => PS-LD pool [endoplasmic reticulum] | several | - | - | -
HMR_5255 | 2-lysolecithin pool [lysosome] => 2-lysolecithin pool [endoplasmic reticulum] | several | - | - | -
HMR 7198 | [protein]-L-serine [lysosome] <=> [protein]-L-serine [endoplasmic reticulum] | several | - | - | -
HMR_7284 | [protein]-L-asparagine [lysosome] <=> [protein]-L-asparagine [endoplasmic reticulum] | several | - | - | -